One subsystem of AGORA2 Escherichia coli O104 H4 str 11 4632 C5, a genome-scale metabolic model of Escherichia coli O104 H4 str 11 4632 C5, version 2.01: 25 reactions and 29 genes.

1. Amylomaltase (maltotriose), EC 2.4.1.25
   Maltose + maltotriose → D-glucose + Maltotetraose  (cytosol)
   Genes: EUOG_RS22770
   MetaNetX MNXR94163

2. beta-glucosidase (methyl-alpha-D-glucoside), EC 3.2.1.21
   H2O + alpha-Methyl-D-glucoside ⇌ D-glucose + methanol  (cytosol)
   Genes: WP_000871517.1
   MetaNetX MNXR94312

3. beta-glucosidase, EC 3.2.1.21
   H2O + beta-Methylglucoside ⇌ D-glucose + methanol  (cytosol)
   Genes: WP_000871517.1
   MetaNetX MNXR94313

4. Maltose phosphorylase, EC 2.4.1.8
   Maltose + phosphate ⇌ beta D-Glucose 1-phosphate + D-glucose  (cytosol)
   Genes: EUOG_RS09670 and EUOG_RS09670
   MetaNetX MNXR93724

5. alpha,alpha-Trehalose:orthophosphate beta-D-glucosyltransferase, EC 2.4.1.64
   phosphate + Trehalose ⇌ beta D-Glucose 1-phosphate + D-glucose  (cytosol)
   Genes: EUOG_RS09670 and EUOG_RS09670
   MetaNetX MNXR93767

6. Sucrose:sucrose 1F-beta-D-fructosyltransferase
   2 Sucrose ⇌ 1F-beta-D-Fructosylsucrose + D-glucose  (cytosol)
   Genes: EUOG_RS12420 or WP_001297200.1

7. Amylomaltase (maltotetraose), EC 2.4.1.25
   Maltose + Maltotetraose → D-glucose + maltopentaose  (cytosol)
   Genes: EUOG_RS22770
   MetaNetX MNXR94164

8. Amylomaltase (maltopentaose), EC 2.4.1.25
   Maltose + maltopentaose → D-glucose + Maltohexaose  (cytosol)
   Genes: EUOG_RS22770
   MetaNetX MNXR94165

9. Amylomaltase (maltohexaose), EC 2.4.1.25
   Maltose + Maltohexaose → D-glucose + maltoheptaose  (cytosol)
   Genes: EUOG_RS22770
   MetaNetX MNXR94166

10. Maltodextrin phosphorylase (maltoheptaose), EC 2.4.1.1
   maltoheptaose + phosphate ⇌ D-Glucose 1-phosphate + Maltohexaose  (cytosol)
   Genes: WP_000081909.1 or EUOG_RS22765
   MetaNetX MNXR39736

11. 3 phospho D glyceroyl phosphate alpha D glucose 1 phosphate 6 phosphotransferase
   3-Phospho-D-glyceroyl phosphate + D-Glucose 1-phosphate ⇌ 3-Phospho-D-glycerate + Alpha-D-Glucose 1,6-bisphosphate  (cytosol)
   Genes: EUOG_RS19800
   MetaNetX MNXR33785

12. Maltodextrin phosphorylase (maltopentaose), EC 2.4.1.1
   maltopentaose + phosphate ⇌ D-Glucose 1-phosphate + Maltotetraose  (cytosol)
   Genes: EUOG_RS22765 or WP_000081909.1
   MetaNetX MNXR83380

13. Maltodextrin phosphorylase (maltohexaose), EC 2.4.1.1
   Maltohexaose + phosphate ⇌ D-Glucose 1-phosphate + maltopentaose  (cytosol)
   Genes: WP_000081909.1 or EUOG_RS22765
   MetaNetX MNXR39735

14. 1,4-beta-D-Glucan glucohydrolase, EC 3.2.1.21
   cellobiose + H2O → 2 D-glucose  (cytosol)
   Genes: WP_000871517.1
   MetaNetX MNXR6106

15. beta-glucoside kinase, cellobiose kinase
   ATP + cellobiose → 6-Phospho-beta-D-glucosyl-(1,4)-D-glucose + ADP + H+  (cytosol)
   Genes: WP_001116554.1 or EUOG_RS10860
   MetaNetX MNXR26477

16. glycogen synthase (ADPGlc), EC 2.4.1.21
   ADP alpha-D-glucoside(2-) → ADP + Glycogen + H+  (cytosol)
   Genes: EUOG_RS22695
   MetaNetX MNXR80378

17. glycogen phosphorylase
   Glycogen + phosphate → D-Glucose 1-phosphate  (cytosol)
   Genes: (WP_000081909.1 or EUOG_RS22765) or (EUOG_RS22700 or WP_000993449.1)
   MetaNetX MNXR93939

18. Alpha-Glucosidase, EC 3.2.1.20
   H2O + Maltose → 2 D-glucose  (cytosol)
   Genes: WP_000695479.1 or EUOG_RS15185 or (WP_000649004.1 or EUOG_RS13710)
   KEGG R00028; MetaNetX MNXR101350

19. maltose-6-phosphate hydrolase, EC 3.2.1.122
   H2O + Maltose 6-phosphate → D-Glucose 6-phosphate + D-glucose  (cytosol)
   MetaNetX MNXR93691

20. alpha,alpha-trehalose-phosphate synthase (UDP-forming), EC 2.4.1.15
   D-Glucose 6-phosphate + UDPglucose → H+ + alpha,alpha-Trehalose 6-phosphate + UDP  (cytosol)
   Genes: EUOG_RS06165
   MetaNetX MNXR69996

21. trehalose-6-phosphate hydrolase, EC 3.2.1.93
   H2O + alpha,alpha-Trehalose 6-phosphate → D-Glucose 6-phosphate + D-glucose  (cytosol)
   Genes: EUOG_RS18020
   MetaNetX MNXR93690

22. trehalose-phosphatase, EC 3.1.3.12
   H2O + alpha,alpha-Trehalose 6-phosphate → phosphate + Trehalose  (cytosol)
   Genes: EUOG_RS06160
   MetaNetX MNXR5121

23. Alpha, Alpha-Trehalase, EC 3.2.1.28
   H2O + Trehalose → 2 D-glucose  (cytosol)
   Genes: (EUOG_RS10525 or WP_000934203.1 or WP_000841714.1) or EUOG_RS22120 or (WP_000945924.1 or EUOG_RS08125)
   KEGG R06103; MetaNetX MNXR95163

24. maltose O-acetyltransferase, EC 2.3.1.79
   Acetyl-CoA + Maltose ⇌ Acetyl-maltose + CoA  (cytosol)
   Genes: EUOG_RS14900 or WP_000102564.1
   MetaNetX MNXR3392

25. UDPglucose Pyrophosphohydrolase, EC 3.6.1.45, 3.6.1.8, 3.6.1.9
   H2O + UDPglucose → D-Glucose 1-phosphate + 2 H+ + UMP  (cytosol)
   Genes: EUOG_RS14795
   KEGG R00287; MetaNetX MNXR105070

Subsystem: Starch and sucrose metabolism